Cardiolipin Biosynthesis CL(14:0/16:0/21:0/a-21:0) (SMP0199917)

Organism: Homo sapiens
Category: Metabolite Pathway / Metabolic

Description:
Cardiolipin (CL) is an important component of the inner mitochondrial membrane where it constitutes about 20% of the total lipid composition. It is essential for the optimal function of numerous enzymes that are involved in mitochondrial energy metabolism (Wikipedia). Cardiolipin biosynthesis occurs mainly in the mitochondria, but there also exists an alternative synthesis route for CDP-diacylglycerol that takes place in the endoplasmic reticulum. This second route may supplement this pathway. All membrane-localized enzymes are coloured dark green in the image. First, dihydroxyacetone phosphate (or glycerone phosphate) from glycolysis is used by the cytosolic enzyme glycerol-3-phosphate dehydrogenase [NAD(+)] to synthesize sn-glycerol 3-phosphate. Second, the mitochondrial outer membrane enzyme glycerol-3-phosphate acyltransferase esterifies an acyl-group to the sn-1 position of sn-glycerol 3-phosphate to form 1-acyl-sn-glycerol 3-phosphate (lysophosphatidic acid or LPA). Third, the enzyme 1-acyl-sn-glycerol-3-phosphate acyltransferase converts LPA into phosphatidic acid (PA or 1,2-diacyl-sn-glycerol 3-phosphate) by esterifying an acyl-group to the sn-2 position of the glycerol backbone. PA is then transferred to the inner mitochondrial membrane to continue cardiolipin synthesis. Fourth, magnesium-dependent phosphatidate cytidylyltransferase catalyzes the conversion of PA into CDP-diacylglycerol. Fifth, CDP-diacylglycerol--glycerol-3-phosphate 3-phosphatidyltransferase synthesizes phosphatidylglycerophosphate (PGP). Sixth, phosphatidylglycerophosphatase and protein-tyrosine phosphatase dephosphorylates PGP to form phosphatidylglycerol (PG). Last, cardiolipin synthase catalyzes the synthesis of cardiolipin by transferring a phosphatidyl group from a second CDP-diacylglycerol to PG. It requires a divalent metal cation cofactor.

Reactions among these elements:
1. Dihydroxyacetone phosphate + NADH => Glycerol 3-phosphate + NAD; catalysed by Glycerol-3-phosphate dehydrogenase [NAD(+)], cytoplasmic (GPD1)
2. CDP-DG(14:0/16:0) + Glycerol 3-phosphate => PGP(14:0/16:0) + Cytidine monophosphate; catalysed by CDP-diacylglycerol--glycerol-3-phosphate 3-phosphatidyltransferase, mitochondrial
3. Tetradecanoyl-CoA  + Glycerol 3-phosphate => Coenzyme A + LysoPA(14:0/0:0); catalysed by Glycerol-3-phosphate acyltransferase (GPAM), glycerol-3-phosphate acyltransferase

Proteins:
Glycerol-3-phosphate dehydrogenase [NAD(+)], cytoplasmic (GPD1, P21695); 1-Acyl-sn-glycerol-3-phosphate acyltransferase epsilon (AGPAT5, Q9NUQ2); Phosphatidate cytidylyltransferase 2 (CDS2, O95674); CDP-diacylglycerol--glycerol-3-phosphate 3-phosphatidyltransferase, mitochondrial (PGS1, Q32NB8); Phosphatidylglycerophosphatase and protein-tyrosine phosphatase 1 (PTPMT1, Q8WUK0); Glycerol-3-phosphate acyltransferase

Genes in the diagram:
GPAM

Metabolites:
CDP-DG(14:0/16:0); Coenzyme A; Cytidine monophosphate; Cytidine triphosphate; Dihydroxyacetone phosphate; Glycerol 3-phosphate; Hydrogen Ion; LysoPA(14:0/0:0); NAD; NADH; PA(14:0/16:0); PG(16:0/16:0); PGP(14:0/16:0); Phosphate; Pyrophosphate; Tetradecanoyl-CoA ; Water

References:
PMID 16678169, PMID 21173190, PMID 22409430, PMID 16460752, PMID 24549054, PMID 7772607, PMID 14702039, PMID 17974005